One subsystem of azospira_genomic (mishakula-group/community_sampling), a genome-scale metabolic model of an organism or community that the file does not name: 5 reactions and 1 gene.
The model file names no subsystems; reactions are grouped by the subsystem or pathway that their identifiers have in BiGG, VMH, KEGG or MetaCyc, so a group may be only a fragment of its pathway.

1. ATP:cob(I)yrinic acid-a,c-diamide Cobeta-adenosyltransferase, EC 2.5.1.17
   ATP0 [oryzae_c] + Cob(I)yrinate diamide0 [oryzae_c] + 0.01 oryzae_rxn03535_oryzae_c0_oryzae_c upper bound [fraction_reaction] <-> Triphosphate0 [oryzae_c] + Adenosyl cobyrinate diamide0 [oryzae_c] + 0.01 oryzae_rxn03535_oryzae_c0_oryzae_c lower bound [fraction_reaction]
   Genes: oryzae_NC_016616_1_537769_538365

2. ATP:cobinamide Cobeta-adenosyltransferase, EC 2.5.1.17
   ATP0 [oryzae_c] + Cobinamide0 [oryzae_c] + 0.01 oryzae_rxn05029_oryzae_c0_oryzae_c upper bound [fraction_reaction] <-> Triphosphate0 [oryzae_c] + Adenosyl cobinamide0 [oryzae_c] + 0.01 oryzae_rxn05029_oryzae_c0_oryzae_c lower bound [fraction_reaction]
   Genes: oryzae_NC_016616_1_537769_538365

3. ATP:cob(I)alamin Co-beta-adenosyltransferase, EC 2.5.1.17
   ATP0 [oryzae_c] + Cbl0 [oryzae_c] + 0.01 oryzae_rxn08194_oryzae_c0_oryzae_c upper bound [fraction_reaction] <-> Triphosphate0 [oryzae_c] + Calomide0 [oryzae_c] + 0.01 oryzae_rxn08194_oryzae_c0_oryzae_c lower bound [fraction_reaction]
   Genes: oryzae_NC_016616_1_537769_538365

4. R05222, EC 2.7.7.62
   GTP0 [oryzae_c] + Adenosyl cobinamide phosphate0 [oryzae_c] + 0.01 oryzae_ACBIPGT_oryzae_c upper bound [fraction_reaction] <-> PPi0 [oryzae_c] + Adenosylcobinamide-GDP0 [oryzae_c] + 0.01 oryzae_ACBIPGT_oryzae_c lower bound [fraction_reaction]

5. cob(I)alamin adenosyltransferase, EC 2.5.1.17
   H2O0 [oryzae_c] + ATP0 [oryzae_c] + Cbl0 [oryzae_c] + 0.01 oryzae_rxn10091_oryzae_c0_oryzae_c upper bound [fraction_reaction] -> PPi0 [oryzae_c] + Phosphate0 [oryzae_c] + H+0 [oryzae_c] + Calomide0 [oryzae_c]
   Genes: oryzae_NC_016616_1_537769_538365

Subsystem: adenosylcobinamide-GDP salvage from cobinamide I